KBase model GCF_000007005.1: Cofactor and Prosthetic Group Biosynthesis
Organism: Saccharolobus solfataricus P2
4 reactions and 2 genes.
The model file names no subsystems; reactions are grouped by the subsystem or pathway that their identifiers have in BiGG, VMH, KEGG or MetaCyc, so a group may be only a fragment of its pathway.

- ATP + L-Tyrosine + L-Cysteine + 1-deoxy-D-xylulose5-phosphate → H2O + CO2 + PPi + AMP + L-Alanine + 2 H+ + 4-Methyl-5--2-phosphoethyl-thiazole + 4-Hydroxy-benzylalcohol in the cytosol. thiazole phosphate synthesis, encoded by SSO_RS10820.
- S-Adenosyl-L-methionine + 2 H+ + Cobalt-precorrin 2 ⇌ S-Adenosyl-homocysteine + Cobalt-precorrin 3 in the cytosol. Cobalt-precorrin-2 C(20)-methyltransferase (EC 2.1.1.151), encoded by SSO_RS11220.
- S-Adenosyl-L-methionine + 2-Demethylmenaquinone 8 → S-Adenosyl-homocysteine + H+ + Menaquinone 8 in the cytosol. S-adenosylmethione:2-demethylmenaquinone methyltransferase, no gene assigned.
- 3 Fumarate + ProtoporphyrinogenIX → 3 Succinate + Protoporphyrin in the cytosol. protoporphyrinogen oxidase (anaerobic) (EC 1.3.3.4), no gene assigned.